AGORA2 Finegoldia magna ATCC 29328: Phenylalanine metabolism
Organism: Finegoldia magna ATCC 29328
10 reactions and 9 genes.

1. 3-deoxy-D-arabino-heptulosonate 7-phosphate synthetase, EC 4.1.2.15
   D-Erythrose 4-phosphate + H2O + Phosphoenolpyruvate -> 2-Dehydro-3-deoxy-D-arabino-heptonate 7-phosphate + phosphate  (cytosol)
   Genes: unknown gene and g.927.peg.710 and unknown gene
   MetaNetX MNXR1486

2. 3-dehydroquinate synthase, EC 4.2.3.4
   2-Dehydro-3-deoxy-D-arabino-heptonate 7-phosphate -> 3-Dehydroquinate + phosphate  (cytosol)
   Genes: g.927.peg.621
   MetaNetX MNXR1594

3. 3-dehydroquinate dehydratase, irreversible, EC 4.2.1.10
   3-Dehydroquinate -> 3-Dehydroshikimate + H2O  (cytosol)
   Genes: g.927.peg.194
   MetaNetX MNXR55233

4. shikimate dehydrogenase, EC 1.1.1.25
   3-Dehydroshikimate + H+ + NADPH <-> NADP+ + Shikimate  (cytosol)
   Genes: g.927.peg.360
   MetaNetX MNXR55917

5. shikimate kinase, EC 2.7.1.71
   ATP + Shikimate -> ADP + H+ + Shikimate 5-phosphate  (cytosol)
   Genes: 334413.6.1443_1.peg
   MetaNetX MNXR4842

6. 3-phosphoshikimate 1-carboxyvinyltransferase, EC 2.5.1.19
   Phosphoenolpyruvate + Shikimate 5-phosphate <-> 5-O-(1-Carboxyvinyl)-3-phosphoshikimate + phosphate  (cytosol)
   Genes: 334413.6.1446_6.peg
   MetaNetX MNXR4464

7. chorismate synthase, EC 4.2.3.5
   5-O-(1-Carboxyvinyl)-3-phosphoshikimate -> chorismate + phosphate  (cytosol)
   Genes: 334413.6.1445.peg
   MetaNetX MNXR1160

8. chorismate mutase, EC 5.4.99.5
   chorismate -> Prephenate  (cytosol)
   Genes: 334413.6.1444_10.peg
   MetaNetX MNXR1159

9. L-arogenate:2-oxoglutarate aminotransferase, EC 2.6.1.57
   L-Arogenate + Oxaloacetate <-> L-aspartate + Prephenate  (cytosol)
   Genes: 334413.6.955_21.peg
   MetaNetX MNXR8691

10. Phenylalanine Transaminase, EC 2.6.1.1, 2.6.1.42, 2.6.1.5, 2.6.1.57, 2.6.1.58, 2.6.1.9
   2-Oxoglutarate + L-phenylalanine <-> L-glutamate + keto-phenylpyruvate  (cytosol)
   Genes: 334413.6.955_21.peg
   Rhea 25155; KEGG R00694; MetaNetX MNXR102631